Bradyrhizobium_japonicum_USDA_110_SEED_model (yw595/SEED): genome-scale metabolic model of Bradyrhizobium diazoefficiens USDA 110
File Seed224911.1.xml in the GitHub repository yw595/SEED.

The model has 1317 reactions, 1263 metabolites and 1184 genes. Metabolites by compartment: cytosol 1058, extracellular 205.

Subsystems (reactions, genes):
- Reactions with no subsystem: 601, 492
- Exchange and demand reactions: 103, 0
- Fatty Acid Biosynthesis FASII: 40, 22
- Coenzyme B12 biosynthesis: 26, 16
- pyrimidine conversions: 24, 19
- Methionine Biosynthesis: 21, 26
- Purine conversions: 19, 14
- Folate Biosynthesis: 17, 12
- TCA Cycle: 15, 20
- Branched-Chain Amino Acid Biosynthesis: 13, 17
- Heme and Siroheme Biosynthesis: 12, 11
- De Novo Purine Biosynthesis: 11, 15
- NAD and NADP cofactor biosynthesis global: 11, 13
- KDO2-Lipid A biosynthesis: 10, 9
- Glutamine, Glutamate, Aspartate and Asparagine Biosynthesis: 10, 15
- Leucine Degradation and HMG-CoA Metabolism: 10, 22
- Coenzyme A Biosynthesis: 10, 19
- Arginine Biosynthesis: 9, 11
- Pyridoxin (Vitamin B6) Biosynthesis: 9, 8
- Isoleucine degradation: 9, 43
- Mevalonate Branch of Isoprenoid Biosynthesis: 9, 8
- Tryptophan synthesis: 9, 10
- Riboflavin, FMN and FAD metabolism: 8, 7
- Histidine Biosynthesis: 8, 11
- Valine degradation: 8, 38
- n-Phenylalkanoic acid degradation: 8, 19
- Lysine Biosynthesis DAP Pathway: 8, 14
- Sialic Acid Metabolism: 7, 11
- Common Pathway For Synthesis of Aromatic Compounds (DAHP synthase to chorismate): 7, 18
- Formaldehyde assimilation: Ribulose monophosphate pathway: 7, 9
- Pyruvate metabolism I: anaplerotic reactions, PEP: 7, 9
- Thiamin biosynthesis: 7, 6
- Aromatic amino acid degradation: 6, 10
- Glycolysis and Gluconeogenesis: 6, 6
- Inorganic Sulfur Assimilation: 6, 7
- Cobalamin synthesis: 6, 6
- Glycerol and Glycerol-3-phosphate Uptake and Utilization: 6, 6
- Ubiquinone Biosynthesis: 6, 11
- Pentose phosphate pathway: 5, 10
- D-galactarate, D-glucarate and D-glycerate catabolism: 5, 7
- Pyruvate metabolism II: acetyl-CoA, acetogenesis from pyruvate: 5, 15
- Entner-Doudoroff Pathway: 5, 8
- Pterin biosynthesis: 5, 2
- Glycolate, glyoxylate interconversions: 5, 2
- Histidine Degradation: 5, 5
- Phenylalanine and Tyrosine Branches from Chorismate: 5, 3
- Protocatechuate branch of beta-ketoadipate pathway: 4, 10
- D-gluconate and ketogluconates metabolism: 4, 4
- Arginine and Ornithine Degradation: 4, 4
- Proline Synthesis: 4, 3
- LOS core oligosaccharide biosynthesis: 4, 3
- Pyrimidine utilization: 4, 2
- Pyruvate Alanine Serine Interconversions: 4, 3
- Sucrose Metabolism: 4, 4
- Biotin biosynthesis: 4, 4
- D-Galacturonate Utilization: 4, 4
- Threonine and Homoserine Biosynthesis: 4, 7
- Catechol branch of beta-ketoadipate pathway: 4, 7
- Methionine Salvage: 4, 4
- MLST: 4, 4
- Ribitol, Xylitol, Arabitol, Mannitol and Sorbitol utilization: 3, 4
- Acetyl-CoA fermentation to Butyrate: 3, 5
- Butanol Biosynthesis: 3, 25
- Trehalose Biosynthesis: 3, 3
- Inositol catabolism: 3, 2
- Polyamine Metabolism: 3, 3
- Calvin-Benson cycle: 3, 6
- Isoprenoid Biosynthesis: 3, 3
- Serine Biosynthesis: 3, 10
- Glycine cleavage system: 3, 4
- Proline, 4-hydroxyproline uptake and utilization: 3, 1
- Glyoxylate bypass: 3, 3
- Macromolecule biosynthesis: 3, 108
- Fermentations: Mixed acid: 2, 3
- Lactose and Galactose Uptake and Utilization: 2, 3
- Xylose utilization: 2, 2
- Phenylpropionate Degradation: 2, 1
- D-galactonate catabolism: 2, 2
- Methylcitrate cycle: 2, 4
- Methylglyoxal Metabolism: 2, 3
- Protection from Reactive Oxygen Species: 2, 4
- Central meta-cleavage pathway of aromatic compound degradation: 2, 1
- Fermentations: Lactate: 2, 1
- Menaquinone and Phylloquinone Biosynthesis: 2, 3
- Respiratory dehydrogenases 1: 2, 3
- Alanine biosynthesis: 2, 4
- D-ribose utilization: 2, 4
- Carotenoids: 2, 3
- One-carbon metabolism by tetrahydropterines: 2, 2
- Mannose Metabolism: 2, 3
- Urea decomposition: 2, 7
- Glutathione synthesis: 2, 2
- Threonine degradation: 1, 1
- CMP-N-acetylneuraminate Biosynthesis: 1, 2
- L-Arabinose utilization: 1, 1
- Dihydroxyacetone kinases: 1, 5
- Methicillin resistance in Staphylococci: 1, 1
- Lysine degradation: 1, 2
- D-Tagatose and Galactitol Utilization: 1, 2
- Fructose utilization: 1, 1
- Protein Acetylation and Deacetylation in Bacteria: 1, 4
- Biphenyl Degradation: 1, 1
- Di-Inositol-Phosphate biosynthesis: 1, 1
- Sucrose utilization: 1, 1
- Hexitol degradation: 1, 1
- Lipid A-Ara4N pathway ( Polymyxin resistance ): 1, 2
- Glu-tRNA(Gln) transamidation: 1, 1
- Chorismate Synthesis: 1, 1
- tRNA modification Archaea Henri: 1, 1
- Propionyl-CoA to Succinyl-CoA Module: 1, 2
- Teichoic and lipoteichoic acids biosynthesis: 1, 1
- Alginate metabolism: 1, 1
- Nudix proteins (nucleoside triphosphate hydrolases): 1, 2
- Threonine anaerobic catabolism gene cluster: 1, 2
- N-linked Glycosylation in Bacteria: 1, 6
- Phenylalanine synthesis: 1, 2
- Glycerolipid and Glycerophospholipid Metabolism in Bacteria: 1, 5
- Trehalose Uptake and Utilization: 1, 1
- Siderophore enterobactin biosynthesis and ferric enterbactin transport: 1, 5
- Serine-glyoxylate cycle: 1, 1
- Propanediol utilization: 1, 1
- Ethanolamine utilization: 1, 2
- tRNA processing: 1, 5
- Succinate dehydrogenase: 1, 4
- Terminal cytochrome C oxidases: 1, 11
- Deoxyribose and Deoxynucleoside Catabolism: 1, 3
- Glyoxylate Synthesis: 1, 1

Biomass reaction Biomass: 34.7965 H2O + 40.1701 ATP + 0.00389105 NAD + 0.00389105 NADP + 0.00389105 CoA + 0.00389105 FAD + 0.00389105 Pyridoxal phosphate + 0.00389105 S-Adenosyl-L-methionine + 0.256013 L-Glutamate + 0.00389105 Heme + 0.00389105 Mn2+ + 0.595803 Glycine + 0.00389105 Zn2+ + 0.500058 L-Alanine + 0.209101 GTP + 0.333546 L-Lysine + 0.234679 L-Aspartate + 0.00389105 GSH + 0.00389105 Sulfate + 0.288275 L-Arginine + 0.129877 CTP + 0.256013 L-Glutamine + 0.209702 L-Serine + 0.00389105 TPP + 0.00389105 Cu2+ + 0.149341 L-Methionine + 0.140267 UTP + 0.00389105 Ca2+ + 0.0551573 L-Tryptophan + 0.180562 L-Phenylalanine + 0.134251 L-Tyrosine + 0.0889802 L-Cysteine + 0.00389105 Tetrahydrofolate + 0.00389105 Cl- + 0.438657 L-Leucine + 0.0084429 dATP + 0.00389105 Putrescine + 0.0926226 L-Histidine + 0.215426 L-Proline + 0.234679 L-Asparagine + 0.00389105 Co2+ + 0.411598 L-Valine + 0.246647 L-Threonine + 0.00389105 Calomide + 0.00389105 10-Formyltetrahydrofolate + 0.00389105 K+ + 0.00389105 Riboflavin + 0.0150483 dGTP + 0.00389105 Mg_Mg + 0.00389105 Spermidine + 0.282551 L-Isoleucine + 0.00389105 5-Methyltetrahydrofolate + 0.0150483 dCTP + 0.0084429 TTP + 0.00389105 Siroheme + 0.0290879 Bactoprenyl diphosphate + 0.00389105 Fe2+ + 0.00389105 fe3 + 0.00389105 ACP + 0.0290879 core oligosaccharide lipid A + 0.0425629 phosphatidylethanolamine dioctadecanoyl + 0.00389105 Ubiquinone-8 + 0.0290879 Peptidoglycan polymer (n subunits) + 0.0425629 Diisoheptadecanoylphosphatidylethanolamine + 0.0425629 Dianteisoheptadecanoylphosphatidylethanolamine + Protein biosynthesis + DNA replication + RNA transcription => 40 ADP + 39.9961 Phosphate + 0.6024 PPi + 40 H+ + 0.00389105 Dimethylbenzimidazole + 0.00389105 Cobinamide + Biomass + 0.00389105 apo-ACP + 0.0290879 Peptidoglycan polymer (n-1 subunits)